Carbohydrates and related molecules in an organism or community that the file does not name
Subsystem of SRR9275259.asm1 (Gibbons-Lab/2021_microbiome_course_data), a genome-scale metabolic model of an organism or community that the file does not name. It holds 14 reactions and 6 genes.
The model file names no subsystems; reactions are grouped by the subsystem or pathway that their identifiers have in BiGG, VMH, KEGG or MetaCyc, so a group may be only a fragment of its pathway.

reaction | equation | compartment | EC | gene rule | PMID
Aldehyde dehydrogenase  propanal  NAD | H2O + NAD+ + Propanal -> 2 H+ + NADH + Propionate (n-C3:0) | cytosol | - | k141_1527_18 | -
Aldehyde dehydrogenase  aminoacetaldehyde  NAD | Aminoacetaldehyde C2H5NO + H2O + NAD+ -> Glycine + 2 H+ + NADH | cytosol | - | k141_1527_18 | -
Aldehyde dehydrogenase  methylmalonate semialdehyde  NAD | H2O + S Methylmalonate semialdehyde + NAD+ -> 2 H+ + Methylmalonate + NADH | cytosol | - | k141_1527_18 | -
Aldehyde dehydrogenase  hexanal  NAD | H2O + Hexanal + NAD+ -> 2 H+ + Hexanoate (n-C6:0) + NADH | cytosol | 1.2.1.3, 1.2.1.36, 1.2.1.48, 1.2.1.5 | k141_1527_18 | -
Arabinose reductase | L-Arabinose + H+ + NADPH <-> L Arabinitol + NADP+ | cytosol | 1.1.1.2, 1.1.1.21 | k141_1464_135 | -
Beta glucosidase  cellobiose | Cellobiose + H2O -> 2 D-Glucose | extracellular space | 3.2.1.21, 3.2.1.74 | k141_1617_69 | -
Beta glucosidase  methyl alpha D glucoside | H2O + Alpha Methyl D glucoside -> D-Glucose + Methanol | extracellular space | 3.2.1.21 | k141_1617_69 | -
Beta glucosidase | H2O + Beta Methylglucoside -> D-Glucose + Methanol | extracellular space | 3.2.1.21 | k141_1617_69 | -
Alpha N arabinofuranosidase | Alpha L Arabinan + 3 H2O -> 3 L-Arabinose | extracellular space | - | k141_277_37 | -
Methyl cis aconitase | 2-Methylcitrate <-> Methylisocitrate | cytosol | - | - | -
Maltodextrin glucosidase  dextrin | Dextrin + 2 H2O -> 2 D-Glucose | cytosol | - | k141_1527_41 | -
Salicin 6 phosphate glucohydrolase | H2O + Salicin 6-phosphate -> 2 Hydroxymethyl phenol + D-Glucose 6-phosphate | cytosol | 3.2.1.86 | k141_1617_69 | -
Succinate dehydrogenase | FADH2 [cytosol] + 2 H+ [extracellular space] + Menaquinone 7 [cytosol] -> FAD [cytosol] + 2 H+ [cytosol] + Menaquinol 7 [cytosol] | several | - | - | -
Tartrate decarboxylase | H+ + L-tartrate -> CO2 + (R)-Glycerate | cytosol | 4.1.1.73 | k141_1464_15 | -

Genes: k141_1527_18, k141_1464_135, k141_1617_69, k141_277_37, k141_1527_41, k141_1464_15